Cardiolipin Biosynthesis CL(13:0/14:0/i-21:0/i-22:0) (SMP0666545)

Organism: Rattus norvegicus
Category: Metabolite Pathway / Metabolic
Propagated by homology from SMP0225858

Description
Cardiolipin (CL) is an important component of the inner mitochondrial membrane where it constitutes about 20% of the total lipid composition. It is essential for the optimal function of numerous enzymes that are involved in mitochondrial energy metabolism (Wikipedia). Cardiolipin biosynthesis occurs mainly in the mitochondria, but there also exists an alternative synthesis route for CDP-diacylglycerol that takes place in the endoplasmic reticulum. This second route may supplement this pathway. All membrane-localized enzymes are coloured dark green in the image. First, dihydroxyacetone phosphate (or glycerone phosphate) from glycolysis is used by the cytosolic enzyme glycerol-3-phosphate dehydrogenase [NAD(+)] to synthesize sn-glycerol 3-phosphate. Second, the mitochondrial outer membrane enzyme glycerol-3-phosphate acyltransferase esterifies an acyl-group to the sn-1 position of sn-glycerol 3-phosphate to form 1-acyl-sn-glycerol 3-phosphate (lysophosphatidic acid or LPA). Third, the enzyme 1-acyl-sn-glycerol-3-phosphate acyltransferase converts LPA into phosphatidic acid (PA or 1,2-diacyl-sn-glycerol 3-phosphate) by esterifying an acyl-group to the sn-2 position of the glycerol backbone. PA is then transferred to the inner mitochondrial membrane to continue cardiolipin synthesis. Fourth, magnesium-dependent phosphatidate cytidylyltransferase catalyzes the conversion of PA into CDP-diacylglycerol. Fifth, CDP-diacylglycerol--glycerol-3-phosphate 3-phosphatidyltransferase synthesizes phosphatidylglycerophosphate (PGP). Sixth, phosphatidylglycerophosphatase and protein-tyrosine phosphatase dephosphorylates PGP to form phosphatidylglycerol (PG). Last, cardiolipin synthase catalyzes the synthesis of cardiolipin by transferring a phosphatidyl group from a second CDP-diacylglycerol to PG. It requires a divalent metal cation cofactor.

References
PMID 15057822, PMID 22673903, PMID 15489334, PMID 15632090